Organism: Saccharomyces cerevisiae
Category: Metabolite Pathway / Metabolic

## Summary
The biosynthesis of cardiolipin (CL) begins in the endoplasmic reticulum. Glycerone phosphate interacts with an NADPH resulting in the release of NADP and glycerol 3-phosphate. Glycerol 3-phosphate reacts with glycerol-3-phosphate O-acyltransferase resulting in the release of 1-acyl-sn-glycerol 3-phosphate (lysophosphatidic acid or LysoPA). The resulting compound reacts with an acyl-CoA via lysophosphatidate acyltransferase, resulting in the release of a phosphatidic acid (PA or 1,2-diacyl-sn-glycerol 3-phosphate). Phosphatidic acid is transported to the mitochondrial outer membrane. Once in, it gets transported into the mitochondrial inner membrane. The phosphatidic acid reacts with cytidine triphosphate through a phosphatidate cytidyltransferase resulting in the release of a CDP-diacylglycerol (CDP-DG). The resulting compound reacts with a glycerol 3-phosphate through a CDP-diacylglycerol-glycerol-3-phosphate 3-phosphatidyltransferase resulting in the release of cytidine monophosphate and phosphatidylglycerophosphate (PGP). PGP reacts with phosphatidylglycerophosphatase GEP4 resulting in the release of phosphatidylglycerol (PG). PG reacts with a CDP-DG through a cardiolipin synthase resulting in the release of CL and cytidine monophosphate. Cardiolipin remodelling begins with the removal of an acyl chain to form 1-monolysocardiolipin (1-MLCL) via the lipase Cld1p. This is followed by the enzyme Taz1p transferring an acyl chain from a phospholipid (e.g. phosphatidylcholine) to reform cardiolipin.

## Reactions and transport
1. Hydrogen Ion + Glycerone phosphate + NADPH => NADP + Glycerol 3-phosphate
2. (2E)-Hexadecenoyl-CoA + Glycerol 3-phosphate => Coenzyme A + 1-palmitoylglycerol 3-phosphate; catalysed by Glycerol-3-phosphate O-acyltransferase (GPT2, SCT1)
3. Palmityl-CoA + 1-palmitoylglycerol 3-phosphate => Coenzyme A + PA(12:0/16:1(11Z)); catalysed by oleoyl-CoA: lysophosphatidate acyltransferase (LOA1, ALE1, TGL4, SLC1, TGL5)
4. Transport: PA(12:0/16:1(11Z)) [Mitochondrial Outer Membrane] => PA(12:0/16:1(11Z)) [Inner Membrane]; transporter: Ups1/Mdm35p heterodimer (UPS1, MDM35)
5. Transport: PA(12:0/16:1(11Z)) [Endoplasmic Reticulum] => PA(12:0/16:1(11Z)) [Mitochondrial Outer Membrane]; transporter: ERMES COMPLEX (MMM1, MDM12, MDM10, MDM34)
6. Cytidine triphosphate + Hydrogen Ion + PA(12:0/16:1(11Z)) => Pyrophosphate + CDP-DG(12:0/16:1(11Z)); catalysed by Phosphatidate cytidylyltransferase (CDS1, TAM41); EC 2.7.7.41
7. Glycerol 3-phosphate + CDP-DG(12:0/16:1(11Z)) => Cytidine monophosphate + PGP(16:0/16:0) + Hydrogen Ion; catalysed by CDP-diacylglycerol--glycerol-3-phosphate 3-phosphatidyltransferase (PGS1); EC 2.7.8.5
8. Water + PGP(16:0/16:0) => PG(16:0/16:0) + Phosphate; catalysed by Phosphatidylglycerophosphatase GEP4, mitochondrial (GEP4); EC 3.1.3.27
9. PG(16:0/16:0) + CDP-DG(20:0/20:0) => Cytidine monophosphate + Hydrogen Ion + CL(12:0/16:1(11Z)/20:0/20:0); catalysed by Cardiolipin synthase (CMP-forming) (CRD1); EC 2.7.8.41
10. CL(12:0/16:1(11Z)/20:0/20:0) => CL(12:0/16:1(11Z)/20:0/20:0) (the change is not specified)
11. CL(12:0/16:1(11Z)/20:0/20:0) => 1-MLCL(0:0/16:0/16:0/16:0); catalysed by lipase Cldp1 (CENPK1137D_3078)
12. 1-MLCL(0:0/16:0/16:0/16:0) => 2-MLCL(16:0/16:0/16:0/0:0)
13. 2-MLCL(16:0/16:0/16:0/0:0) => 2-MLCL(16:0/16:0/16:0/0:0) (the change is not specified)
14. 2-MLCL(16:0/16:0/16:0/0:0) => CL(12:0/16:1(11Z)/20:0/20:0); catalysed by transacylase Taz1p (CENPK1137D_1833)

## Proteins
Glycerol-3-phosphate O-acyltransferase 2 (GPT2, P36148); Glycerol-3-phosphate O-acyltransferase 1 (SCT1, P32784); acyl-CoA:lyso-phospholipid acyltransferase (ALE1, Q08548); Probable 1-acyl-sn-glycerol-3-phosphate acyltransferase (SLC1, P33333); Lipase 4 (TGL4, P36165); Lysophosphatidic acid:oleoyl-CoA acyltransferase 1 (LOA1, Q06508); Lipase 5 (TGL5, Q12043); CDP-diacylglycerol--glycerol-3-phosphate 3-phosphatidyltransferase (PGS1, P25578); Phosphatidate cytidylyltransferase, mitochondrial (TAM41, P53230); Phosphatidylglycerophosphatase GEP4, mitochondrial (GEP4, P38812); Protein UPS1, mitochondrial (UPS1, Q05776); Mitochondrial distribution and morphology protein 34 (MDM34, P53083); Phosphatidate cytidylyltransferase (CDS1, P38221); Mitochondrial distribution and morphology protein 35 (MDM35, O60200); Maintenance of mitochondrial morphology protein 1 (MMM1, P41800); Mitochondrial distribution and morphology protein 10 (MDM10, P18409); Mitochondrial distribution and morphology protein 12 (MDM12, Q92328); Cardiolipin synthase (CMP-forming) (CRD1, Q07560); lipase Cldp1 (CENPK1137D_3078, N1P9W4); transacylase Taz1p (CENPK1137D_1833, N1NWI7)

## Metabolites
(2E)-Hexadecenoyl-CoA; 1-MLCL(0:0/16:0/16:0/16:0); 1-palmitoylglycerol 3-phosphate; 2-MLCL(16:0/16:0/16:0/0:0); CDP-DG(12:0/16:1(11Z)); CDP-DG(20:0/20:0); CL(12:0/16:1(11Z)/20:0/20:0); Coenzyme A; Cytidine monophosphate; Cytidine triphosphate; Glycerol 3-phosphate; Glycerone phosphate; Hydrogen Ion; NADP; NADPH; PA(12:0/16:1(11Z)); PG(16:0/16:0); PGP(16:0/16:0); Palmityl-CoA; Phosphate; Pyrophosphate; Water

## References
PMID 8196651, PMID 7961476, PMID 15210723, PMID 7476212, PMID 8789261, PMID 9169874, PMID 11544256, PMID 8196765, PMID 24374639, PMID 7608137, PMID 1332308, PMID 8972579, PMID 8203164

Pathway: Cardiolipin Biosynthesis CL(12:0/16:1(11Z)/20:0/20:0) (SMP0006573, PW007371)